A KEGG organism pathway
Organism: Streptomyces hundungensis (Prokaryotes > Bacteria > Actinomycetota > Streptomyces)
Derived from the reference map by orthology, which does not show that the pathway is active here.

Reaction sequence 1:
1) ADP => dADP. dADP + Thioredoxin disulfide + H2O <=> Thioredoxin + ADP (R02017, EC 1.17.4.1). Catalysed by ribonucleoside-diphosphate reductase alpha chain: nrdJ (DWB77_02038), nrdZ (DWB77_02676); ribonucleoside-diphosphate reductase beta chain: nrdB (DWB77_02677).
2) dADP <=> dATP. ATP + dADP <=> ADP + dATP (R01137, EC 2.7.4.6). Catalysed by nucleoside-diphosphate kinase: ndkA (DWB77_05086).
3) New starting compound: GDP => dGDP. dGDP + Thioredoxin disulfide + H2O <=> GDP + Thioredoxin (R02019, EC 1.17.4.1). Catalysed by ribonucleoside-diphosphate reductase alpha chain: nrdJ, nrdZ; ribonucleoside-diphosphate reductase beta chain: nrdB.
4) dGDP <=> dGTP. ATP + dGDP <=> ADP + dGTP (R01857, EC 2.7.4.6). Catalysed by nucleoside-diphosphate kinase: ndkA.
5) New starting compound: CDP => dCDP. dCDP + Thioredoxin disulfide + H2O <=> Thioredoxin + CDP (R02024, EC 1.17.4.1). Catalysed by ribonucleoside-diphosphate reductase alpha chain: nrdJ, nrdZ; ribonucleoside-diphosphate reductase beta chain: nrdB.
6) dCDP <=> dCTP. ATP + dCDP <=> ADP + dCTP (R02326, EC 2.7.4.6). Catalysed by nucleoside-diphosphate kinase: ndkA.
7) New starting compound: UDP <=> dUDP. dUDP + Thioredoxin disulfide + H2O <=> Thioredoxin + UDP (R02018, EC 1.17.4.1). Catalysed by ribonucleoside-diphosphate reductase alpha chain: nrdJ, nrdZ; ribonucleoside-diphosphate reductase beta chain: nrdB.
8) dUDP <=> dUTP. ATP + dUDP <=> ADP + dUTP (R02331, EC 2.7.4.6). Catalysed by nucleoside-diphosphate kinase: ndkA.

Reaction sequence 2:
1) UDP <=> dUDP. Reaction R02018 (nrdJ, nrdZ, nrdB), as in step 7 of reaction sequence 1.
2) dUDP <=> dUTP. Reaction R02331 (ndkA), as in step 8 of reaction sequence 1.
3) dUTP => dUMP. dUTP + H2O <=> dUMP + Diphosphate (R02100, EC 3.6.1.23). Catalysed by dUTP diphosphatase: dut (DWB77_01976).
4) dUMP => dTMP. dUMP + 5,10-Methylenetetrahydrofolate <=> Dihydrofolate + dTMP (R02101, EC 2.1.1.45). Catalysed by thymidylate synthase: thyA (DWB77_06851). Alternatively: 5,10-Methylenetetrahydrofolate + dUMP + NADPH + H+ <=> Tetrahydrofolate + dTMP + NADP+ (R06613, EC 2.1.1.148). Catalysed by thymidylate synthase (FAD): thyX (DWB77_02087).
5) dTMP => dTDP. ATP + dTMP <=> ADP + dTDP (R02094, EC 2.7.4.9). Catalysed by dTMP kinase: tmk_1 (DWB77_01915), tmk_2 (DWB77_04233).
6) dTDP <=> dTTP. ATP + dTDP <=> ADP + dTTP (R02093, EC 2.7.4.6). Catalysed by nucleoside-diphosphate kinase: ndkA.

Reaction sequence 3:
1) IMP => Xanthosine 5'-phosphate. IMP + NAD+ + H2O <=> Xanthosine 5'-phosphate + NADH + H+ (R01130, EC 1.1.1.205). Catalysed by IMP dehydrogenase: guaB_1 (DWB77_01001), DWB77_03144, guaB_2 (DWB77_03145).
2) Xanthosine 5'-phosphate => GMP. ATP + Xanthosine 5'-phosphate + Ammonia <=> AMP + Diphosphate + GMP (R01230, EC 6.3.5.2). Catalysed by GMP synthase (glutamine-hydrolysing): guaA (DWB77_03128). Alternatively: ATP + Xanthosine 5'-phosphate + L-Glutamine + H2O <=> AMP + Diphosphate + GMP + L-Glutamate (R01231, EC 6.3.5.2). Catalysed by GMP synthase (glutamine-hydrolysing): guaA.
3) GMP <=> GDP. ATP + GMP <=> ADP + GDP (R00332, EC 2.7.4.8). Catalysed by guanylate kinase: gmk (DWB77_06278).
4) GDP <=> GTP. ATP + GDP <=> ADP + GTP (R00330, EC 2.7.4.6). Catalysed by nucleoside-diphosphate kinase: ndkA.

Reaction sequence 4:
1) UMP <=> UDP. ATP + UMP <=> ADP + UDP (R00158, EC 2.7.4.22). Catalysed by uridylate kinase: pyrH (DWB77_02268).
2) UDP <=> UTP. ATP + UDP <=> ADP + UTP (R00156, EC 2.7.4.6). Catalysed by nucleoside-diphosphate kinase: ndkA.
3) UTP => CTP. ATP + UTP + Ammonia <=> ADP + Orthophosphate + CTP (R00571, EC 6.3.4.2). Catalysed by CTP synthase: pyrG (DWB77_05953). Alternatively: ATP + UTP + L-Glutamine + H2O <=> ADP + Orthophosphate + CTP + L-Glutamate (R00573, EC 6.3.4.2). Catalysed by CTP synthase: pyrG.
4) CTP <=> CDP. ATP + CDP <=> ADP + CTP (R00570, EC 2.7.4.6). Catalysed by nucleoside-diphosphate kinase: ndkA.

Reaction sequence 5 (genes listed for only part of it):
1) AMP => IMP. Reaction R00181. No gene is listed for this step.
2) IMP => Inosine. IMP + H2O <=> Inosine + Orthophosphate (R01126, EC 3.1.3.5). Catalysed by 5'-nucleotidase: yhcR_1 (DWB77_03665), yhcR_2 (DWB77_06921); 5'-nucleotidase: nagD (DWB77_04848).
3) From the substrate of step 1: AMP => Adenosine. AMP + H2O <=> Adenosine + Orthophosphate (R00183, EC 3.1.3.5). Catalysed by 5'-nucleotidase: yhcR_1, yhcR_2; 5'-nucleotidase: nagD.
4) Adenosine => Inosine. Adenosine + H2O <=> Inosine + Ammonia (R01560, EC 3.5.4.4). Catalysed by adenosine deaminase: add_1 (DWB77_01593), add_2 (DWB77_03018), DWB77_03241, DWB77_06937; purine-nucleoside/S-methyl-5'-thioadenosine phosphorylase / adenosine deaminase: DWB77_05650.
5) Inosine <=> Hypoxanthine. Inosine + Orthophosphate <=> Hypoxanthine + alpha-D-Ribose 1-phosphate (R01863, EC 2.4.2.1). Catalysed by purine-nucleoside phosphorylase: punA (DWB77_02999); purine-nucleoside/S-methyl-5'-thioadenosine phosphorylase / adenosine deaminase: DWB77_05650.
6) Hypoxanthine => Xanthine. Hypoxanthine + NAD+ + H2O <=> Xanthine + NADH + H+ (R01768, EC 1.17.1.4). Catalysed by xanthine dehydrogenase YagR molybdenum-binding subunit: yagR (DWB77_01046); xanthine dehydrogenase YagS FAD-binding subunit: yagS_1 (DWB77_01047), yagS_2 (DWB77_06798); xanthine dehydrogenase YagT iron-sulfur-binding subunit: yagT_1 (DWB77_01048), yagT_2 (DWB77_06799).
7) Xanthine => Urate. Xanthine + NAD+ + H2O <=> Urate + NADH + H+ (R02103, EC 1.17.1.4). Catalysed by xanthine dehydrogenase YagR molybdenum-binding subunit: yagR; xanthine dehydrogenase YagS FAD-binding subunit: yagS_1, yagS_2; xanthine dehydrogenase YagT iron-sulfur-binding subunit: yagT_1, yagT_2.

Reaction sequence 6:
1) IMP => N6-(1,2-Dicarboxyethyl)-AMP. GTP + IMP + L-Aspartate <=> GDP + Orthophosphate + N6-(1,2-Dicarboxyethyl)-AMP (R01135, EC 6.3.4.4). Catalysed by adenylosuccinate synthase: purA (DWB77_04149).
2) N6-(1,2-Dicarboxyethyl)-AMP => AMP. N6-(1,2-Dicarboxyethyl)-AMP <=> Fumarate + AMP (R01083, EC 4.3.2.2). Catalysed by adenylosuccinate lyase: purB (DWB77_06461).
3) AMP <=> ADP. ATP + AMP <=> 2 ADP (R00127, EC 2.7.4.3). Catalysed by adenylate kinase: adk (DWB77_03197).
4) ADP <=> ATP. ATP + NDP <=> ADP + Nucleoside triphosphate (R00331, EC 2.7.4.6). Catalysed by nucleoside-diphosphate kinase: ndkA.

Reaction sequence 7 (genes listed for only part of it):
1) GMP => Guanosine. GMP + H2O <=> Guanosine + Orthophosphate (R01227, EC 3.1.3.5). Catalysed by 5'-nucleotidase: yhcR_1, yhcR_2; 5'-nucleotidase: nagD.
2) Guanosine <=> Guanine. Guanosine + Orthophosphate <=> Guanine + alpha-D-Ribose 1-phosphate (R02147, EC 2.4.2.1). Catalysed by purine-nucleoside phosphorylase: punA; purine-nucleoside/S-methyl-5'-thioadenosine phosphorylase / adenosine deaminase: DWB77_05650.
3) Guanine => Xanthine. Reaction R01676. No gene is listed for this step.
4) Xanthine => Urate. Reaction R02103 (yagR, yagS_1, yagS_2, yagT_1, yagT_2), as in step 7 of reaction sequence 5.

Further reactions:
  Adenine <=> AMP. AMP + Diphosphate <=> Adenine + 5-Phospho-alpha-D-ribose 1-diphosphate (R00190, EC 2.4.2.7). Catalysed by adenine phosphoribosyltransferase: apt (DWB77_06238).
  Adenine => Hypoxanthine. Adenine + H2O <=> Hypoxanthine + Ammonia (R01244, EC 3.5.4.2). Catalysed by adenine deaminase: DWB77_05202.
  Hypoxanthine => IMP. IMP + Diphosphate <=> Hypoxanthine + 5-Phospho-alpha-D-ribose 1-diphosphate (R01132, EC 2.4.2.8). Catalysed by hypoxanthine phosphoribosyltransferase: hpt (DWB77_03496).
  GMP => IMP. IMP + Ammonia + NADP+ <=> GMP + NADPH + H+ (R01134, EC 1.7.1.7). Catalysed by GMP reductase: guaB1 (DWB77_06293).
  dGTP => Deoxyguanosine. dGTP + H2O <=> Deoxyguanosine + Triphosphate (R01856, EC 3.1.5.1). Catalysed by dGTPase: dgt (DWB77_05271).
  dGMP => Deoxyguanosine. dGMP + H2O <=> Deoxyguanosine + Orthophosphate (R01968, EC 3.1.3.5). Catalysed by 5'-nucleotidase: yhcR_1, yhcR_2; 5'-nucleotidase: nagD.
  Deoxyguanosine <=> Guanine. Deoxyguanosine + Orthophosphate <=> Guanine + 2-Deoxy-D-ribose 1-phosphate (R01969, EC 2.4.2.1). Catalysed by purine-nucleoside phosphorylase: punA.
  Guanine => GMP. GMP + Diphosphate <=> Guanine + 5-Phospho-alpha-D-ribose 1-diphosphate (R01229, EC 2.4.2.8). Catalysed by hypoxanthine phosphoribosyltransferase: hpt.
  dGMP <=> dGDP. ATP + dGMP <=> ADP + dGDP (R02090, EC 2.7.4.8). Catalysed by guanylate kinase: gmk.
  Cytosine => Uracil. Cytosine + H2O <=> Uracil + Ammonia (R00974, EC 3.5.4.1). Catalysed by cytosine/creatinine deaminase: atzC (DWB77_03252); cytosine/creatinine deaminase: tadA_2 (DWB77_06935).
  Uracil => UMP. UMP + Diphosphate <=> Uracil + 5-Phospho-alpha-D-ribose 1-diphosphate (R00966, EC 2.4.2.9). Catalysed by uracil phosphoribosyltransferase: upp (DWB77_03764); pyrimidine operon attenuation protein / uracil phosphoribosyltransferase: pyrR (DWB77_06269).
  UMP => Uridine. UMP + H2O <=> Uridine + Orthophosphate (R00963, EC 3.1.3.5). Catalysed by 5'-nucleotidase: yhcR_1, yhcR_2; 5'-nucleotidase: nagD.
  Uridine => UMP. ATP + Uridine <=> ADP + UMP (R00964, EC 2.7.1.48). Catalysed by uridine kinase: udk_2 (DWB77_03009).
  Uridine => UMP. GTP + Uridine <=> GDP + UMP (R00968, EC 2.7.1.48). Catalysed by uridine kinase: udk_2.
  CMP => Cytidine. CMP + H2O <=> Cytidine + Orthophosphate (R00511, EC 3.1.3.5). Catalysed by 5'-nucleotidase: yhcR_1, yhcR_2; 5'-nucleotidase: nagD.
  Cytidine => CMP. ATP + Cytidine <=> ADP + CMP (R00513, EC 2.7.1.48). Catalysed by uridine kinase: udk_2.
  CMP <=> CDP. ATP + CMP <=> ADP + CDP (R00512, EC 2.7.4.25). Catalysed by CMP/dCMP kinase: cmk (DWB77_05971).
  Cytidine => CMP. GTP + Cytidine <=> GDP + CMP (R00517, EC 2.7.1.48). Catalysed by uridine kinase: udk_2.
  Cytidine => Uridine. Cytidine + H2O <=> Uridine + Ammonia (R01878, EC 3.5.4.5). Catalysed by cytidine deaminase: cdd (DWB77_03031), bsr (DWB77_07021).
  dUMP => dUDP. ATP + dUMP <=> ADP + dUDP (R02098, EC 2.7.4.9). Catalysed by dTMP kinase: tmk_1, tmk_2.
  dUMP => Deoxyuridine. dUMP + H2O <=> Deoxyuridine + Orthophosphate (R02102, EC 3.1.3.5). Catalysed by 5'-nucleotidase: yhcR_1, yhcR_2; 5'-nucleotidase: nagD.
  Deoxyuridine => dUMP. ATP + Deoxyuridine <=> ADP + dUMP (R02099, EC 2.7.1.21). Catalysed by thymidine kinase: tdk (DWB77_01992).
  dCMP => Deoxycytidine. dCMP + H2O <=> Deoxycytidine + Orthophosphate (R01664, EC 3.1.3.5). Catalysed by 5'-nucleotidase: yhcR_1, yhcR_2; 5'-nucleotidase: nagD.
  dCMP <=> dCDP. ATP + dCMP <=> ADP + dCDP (R01665, EC 2.7.4.25). Catalysed by CMP/dCMP kinase: cmk.
  Deoxycytidine => Deoxyuridine. Deoxycytidine + H2O <=> Deoxyuridine + Ammonia (R02485, EC 3.5.4.5). Catalysed by cytidine deaminase: cdd, bsr.
  dCTP => dUTP. dCTP + H2O <=> dUTP + Ammonia (R02325, EC 3.5.4.13). Catalysed by dCTP deaminase: dcd (DWB77_04110).
  dTMP => Thymidine. dTMP + H2O <=> Thymidine + Orthophosphate (R01569, EC 3.1.3.5). Catalysed by 5'-nucleotidase: yhcR_1, yhcR_2; 5'-nucleotidase: nagD.
  Thymidine => dTMP. ATP + Thymidine <=> ADP + dTMP (R01567, EC 2.7.1.21). Catalysed by thymidine kinase: tdk.
  Thymidine <=> Thymine. Thymidine + Orthophosphate <=> Thymine + 2-Deoxy-D-ribose 1-phosphate (R01570, EC 2.4.2.4). Catalysed by thymidine phosphorylase: deoA (DWB77_03030).
  dTTP => dTMP. dTTP + H2O <=> dTMP + Diphosphate (R11323, EC 3.6.1.-). Catalysed by nucleoside triphosphate pyrophosphatase: DWB77_02992.
  Adenosine <=> AMP. ATP + Adenosine <=> ADP + AMP (R00185, EC 2.7.1.20). Catalysed by adenosine kinase: adoK (DWB77_05572).
  Adenosine <=> Adenine. Adenosine + Orthophosphate <=> Adenine + alpha-D-Ribose 1-phosphate (R01561, EC 2.4.2.1). Catalysed by purine-nucleoside phosphorylase: punA; purine-nucleoside/S-methyl-5'-thioadenosine phosphorylase / adenosine deaminase: DWB77_05650.
  Xanthine => Xanthosine 5'-phosphate. Xanthosine 5'-phosphate + Diphosphate <=> Xanthine + 5-Phospho-alpha-D-ribose 1-diphosphate (R02142, EC 2.4.2.8). Catalysed by hypoxanthine phosphoribosyltransferase: hpt.
  Xanthosine 5'-phosphate => Xanthosine. Xanthosine 5'-phosphate + H2O <=> Xanthosine + Orthophosphate (R02719, EC 3.1.3.5). Catalysed by 5'-nucleotidase: yhcR_1, yhcR_2; 5'-nucleotidase: nagD.
  Xanthosine <=> Xanthine. Xanthosine + Orthophosphate <=> Xanthine + alpha-D-Ribose 1-phosphate (R02297, EC 2.4.2.1). Catalysed by purine-nucleoside phosphorylase: punA.
  UTP => UMP. UTP + H2O <=> UMP + Diphosphate (R00662, EC 3.6.1.-). Catalysed by nucleoside triphosphate pyrophosphatase: DWB77_02992.
  CTP => CMP. CTP + H2O <=> CMP + Diphosphate (R00515, EC 3.6.1.-). Catalysed by nucleoside triphosphate pyrophosphatase: DWB77_02992.
  XTP => Xanthosine 5'-phosphate. XTP + H2O <=> Xanthosine 5'-phosphate + Diphosphate (R02720, EC 3.6.1.66). Catalysed by XTP/dITP diphosphohydrolase: rdgB (DWB77_04803).
  dIDP <=> dITP. ATP + dIDP <=> ADP + dITP (R03530, EC 2.7.4.6). Catalysed by nucleoside-diphosphate kinase: ndkA.
  dITP => 2'-Deoxyinosine 5'-phosphate. dITP + H2O <=> 2'-Deoxyinosine 5'-phosphate + Diphosphate (R03531, EC 3.6.1.66). Catalysed by XTP/dITP diphosphohydrolase: rdgB.
  2'-Deoxyinosine 5'-phosphate => Deoxyinosine. 2'-Deoxyinosine 5'-phosphate + H2O <=> Deoxyinosine + Orthophosphate (R12958, EC 3.1.3.5). Catalysed by 5'-nucleotidase: yhcR_1, yhcR_2; 5'-nucleotidase: nagD.
  Deoxyinosine <=> Hypoxanthine. Deoxyinosine + Orthophosphate <=> Hypoxanthine + 2-Deoxy-D-ribose 1-phosphate (R02748, EC 2.4.2.1). Catalysed by purine-nucleoside phosphorylase: punA.
  IDP <=> ITP. ATP + IDP <=> ADP + ITP (R00722, EC 2.7.4.6). Catalysed by nucleoside-diphosphate kinase: ndkA.
  dAMP <=> dADP. ATP + dAMP <=> ADP + dADP (R01547, EC 2.7.4.3). Catalysed by adenylate kinase: adk.
  dAMP => Deoxyadenosine. dAMP + H2O <=> Deoxyadenosine + Orthophosphate (R02088, EC 3.1.3.5). Catalysed by 5'-nucleotidase: yhcR_1, yhcR_2; 5'-nucleotidase: nagD.
  Deoxyadenosine => Deoxyinosine. Deoxyadenosine + H2O <=> Deoxyinosine + Ammonia (R02556, EC 3.5.4.4). Catalysed by adenosine deaminase: add_1, add_2, DWB77_03241, DWB77_06937.
  Deoxyadenosine <=> Adenine. Deoxyadenosine + Orthophosphate <=> Adenine + 2-Deoxy-D-ribose 1-phosphate (R02557, EC 2.4.2.1). Catalysed by purine-nucleoside phosphorylase: punA.

Name of this pathway: Nucleotide metabolism - Streptomyces hundungensis
KEGG pathway shun01232
Class: Pathway map

Modules complete in this genome:
  Adenine ribonucleotide biosynthesis, IMP => ADP,ATP (M00049)
  Guanine ribonucleotide biosynthesis, IMP => GDP,GTP (M00050)
  Pyrimidine ribonucleotide biosynthesis, UMP => UDP/UTP,CDP/CTP (M00052)
  Deoxyribonucleotide biosynthesis, ADP/GDP/CDP/UDP => dATP/dGTP/dCTP/dUTP (M00053)
  Pyrimidine deoxyribonucleotide biosynthesis, UDP => dTTP (M00938)
  Adenine ribonucleotide degradation, AMP => Urate (M00958)
